# 2-Oxocarboxylic acid metabolism - Cucumis melo (muskmelon)
KEGG pathway cmo01210
Organism: Cucumis melo (muskmelon) (Eukaryotes > Plants > Eudicots > Cucumber family)
Derived from the reference map by orthology, which does not show that the pathway is active here.
Class: Pathway map

## Valine/isoleucine biosynthesis, pyruvate => valine / 2-oxobutanoate => isoleucine (module M00019, complete in this genome)
(1) Pyruvate => (S)-2-Acetolactate. (S)-2-Acetolactate + CO2 <=> 2 Pyruvate (R00226, EC 2.2.1.6). Catalysed by acetolactate synthase I/II/III large subunit: 103502317; acetolactate synthase I/III small subunit: 103487207, 103491925.
(2) (S)-2-Acetolactate <=> 3-Hydroxy-3-methyl-2-oxobutanoic acid (R05071, EC 1.1.1.86). Catalysed by ketol-acid reductoisomerase: 103495472.
(3) 3-Hydroxy-3-methyl-2-oxobutanoic acid => (R)-2,3-Dihydroxy-3-methylbutanoate. (R)-2,3-Dihydroxy-3-methylbutanoate + NADP+ <=> 3-Hydroxy-3-methyl-2-oxobutanoic acid + NADPH + H+ (R04440, EC 1.1.1.86). Catalysed by ketol-acid reductoisomerase: 103495472.
  Alternative to steps 2-3: (S)-2-Acetolactate => (R)-2,3-Dihydroxy-3-methylbutanoate. (R)-2,3-Dihydroxy-3-methylbutanoate + NADP+ <=> (S)-2-Acetolactate + NADPH + H+ (R04439, EC 1.1.1.86). Catalysed by ketol-acid reductoisomerase: 103495472.
(4) (R)-2,3-Dihydroxy-3-methylbutanoate => 3-Methyl-2-oxobutanoic acid. (R)-2,3-Dihydroxy-3-methylbutanoate <=> 3-Methyl-2-oxobutanoic acid + H2O (R04441, EC 4.2.1.9). Catalysed by dihydroxy-acid dehydratase: 103483500.
(5) 3-Methyl-2-oxobutanoic acid <=> L-Valine. L-Valine + 2-Oxoglutarate <=> 3-Methyl-2-oxobutanoic acid + L-Glutamate (R01214, EC 2.6.1.42). Catalysed by branched-chain amino acid aminotransferase: 103484883, 103487805.
(6) New starting compound: 2-Oxobutanoate => (S)-2-Aceto-2-hydroxybutanoate. Pyruvate + 2-Oxobutanoate <=> (S)-2-Aceto-2-hydroxybutanoate + CO2 (R08648, EC 2.2.1.6). Catalysed by acetolactate synthase I/II/III large subunit: 103502317; acetolactate synthase I/III small subunit: 103487207, 103491925.
(7) (S)-2-Aceto-2-hydroxybutanoate <=> (R)-3-Hydroxy-3-methyl-2-oxopentanoate (R05069, EC 1.1.1.86). Catalysed by ketol-acid reductoisomerase: 103495472.
(8) (R)-3-Hydroxy-3-methyl-2-oxopentanoate => (R)-2,3-Dihydroxy-3-methylpentanoate. (R)-2,3-Dihydroxy-3-methylpentanoate + NADP+ <=> (R)-3-Hydroxy-3-methyl-2-oxopentanoate + NADPH + H+ (R05068, EC 1.1.1.86). Catalysed by ketol-acid reductoisomerase: 103495472.
(9) (R)-2,3-Dihydroxy-3-methylpentanoate => (S)-3-Methyl-2-oxopentanoic acid. (R)-2,3-Dihydroxy-3-methylpentanoate <=> (S)-3-Methyl-2-oxopentanoic acid + H2O (R05070, EC 4.2.1.9). Catalysed by dihydroxy-acid dehydratase: 103483500.
(10) (S)-3-Methyl-2-oxopentanoic acid <=> L-Isoleucine. L-Isoleucine + 2-Oxoglutarate <=> (S)-3-Methyl-2-oxopentanoic acid + L-Glutamate (R02199, EC 2.6.1.42). Catalysed by branched-chain amino acid aminotransferase: 103484883, 103487805.

## Citrate cycle, first carbon oxidation, oxaloacetate => 2-oxoglutarate (module M00010, complete in this genome)
(1) Oxaloacetate + Acetyl-CoA => Citrate. Citrate + CoA <=> Acetyl-CoA + H2O + Oxaloacetate (R00351, EC 2.3.3.1). Catalysed by citrate synthase: 103496336, 103499882.
(2) Citrate => Isocitrate. Citrate <=> cis-Aconitate + H2O (R01325, EC 4.2.1.3). Catalysed by aconitate hydratase: 103485166, 103495599. Then: Isocitrate <=> cis-Aconitate + H2O (R01900, EC 4.2.1.3). Catalysed by aconitate hydratase: 103485166, 103495599. Alternatively: Citrate <=> Isocitrate (R01324, EC 4.2.1.3). Catalysed by aconitate hydratase: 103485166, 103495599.
(3) Isocitrate => 2-Oxoglutarate. Isocitrate + NADP+ <=> Oxalosuccinate + NADPH + H+ (R01899, EC 1.1.1.42). Catalysed by isocitrate dehydrogenase: 103498090, 103501355. Then: Oxalosuccinate <=> 2-Oxoglutarate + CO2 (R00268, EC 1.1.1.42). Catalysed by isocitrate dehydrogenase: 103498090, 103501355. Alternatively: Isocitrate + NADP+ <=> 2-Oxoglutarate + CO2 + NADPH + H+ (R00267, EC 1.1.1.42). Catalysed by isocitrate dehydrogenase: 103498090, 103501355. Alternatively: Isocitrate + NAD+ <=> 2-Oxoglutarate + CO2 + NADH + H+ (R00709, EC 1.1.1.41). Catalysed by isocitrate dehydrogenase (NAD+): 103485186, 103490459, 103491169.

## Ornithine biosynthesis, glutamate => ornithine (module M00028, complete in this genome)
(1) L-Glutamate => N-Acetyl-L-glutamate. Acetyl-CoA + L-Glutamate <=> CoA + N-Acetyl-L-glutamate (R00259, EC 2.3.1.1). Catalysed by glutamate N-acetyltransferase / amino-acid N-acetyltransferase: 103486405; amino-acid N-acetyltransferase: 103484863.
(2) N-Acetyl-L-glutamate => N-Acetyl-L-glutamate 5-phosphate. ATP + N-Acetyl-L-glutamate <=> ADP + N-Acetyl-L-glutamate 5-phosphate (R02649, EC 2.7.2.8). Catalysed by acetylglutamate kinase: 103488250.
(3) N-Acetyl-L-glutamate 5-phosphate => N-Acetyl-L-glutamate 5-semialdehyde. N-Acetyl-L-glutamate 5-semialdehyde + Orthophosphate + NADP+ <=> N-Acetyl-L-glutamate 5-phosphate + NADPH + H+ (R03443, EC 1.2.1.38). Catalysed by N-acetyl-gamma-glutamyl-phosphate reductase: 103498413.
(4) N-Acetyl-L-glutamate 5-semialdehyde => N-Acetylornithine. N-Acetylornithine + 2-Oxoglutarate <=> N-Acetyl-L-glutamate 5-semialdehyde + L-Glutamate (R02283, EC 2.6.1.11). Catalysed by acetylornithine aminotransferase: 103499829.
(5) N-Acetylornithine => L-Ornithine. N-Acetylornithine + H2O <=> Acetate + L-Ornithine (R00669, EC 3.5.1.14, 3.5.1.16). Catalysed by acetylornithine deacetylase: 103503528, 103503530; aminoacylase: 103490443, 103493924. Alternatively: N-Acetylornithine + L-Glutamate <=> L-Ornithine + N-Acetyl-L-glutamate (R02282, EC 2.3.1.35). Catalysed by glutamate N-acetyltransferase / amino-acid N-acetyltransferase: 103486405.

## Leucine biosynthesis, 2-oxoisovalerate => 2-oxoisocaproate (module M00432, complete in this genome)
(1) 3-Methyl-2-oxobutanoic acid + Acetyl-CoA => alpha-Isopropylmalate. alpha-Isopropylmalate + CoA <=> Acetyl-CoA + 3-Methyl-2-oxobutanoic acid + H2O (R01213, EC 2.3.3.13). Catalysed by 2-isopropylmalate synthase: 103496846.
(2) alpha-Isopropylmalate => (2R,3S)-3-Isopropylmalate. alpha-Isopropylmalate <=> 2-Isopropylmaleate + H2O (R03968, EC 4.2.1.33). Catalysed by 3-isopropylmalate/(R)-2-methylmalate dehydratase large subunit: 103503487; 3-isopropylmalate/(R)-2-methylmalate dehydratase small subunit: 103482595. Then: (2R,3S)-3-Isopropylmalate <=> 2-Isopropylmaleate + H2O (R04001, EC 4.2.1.33). Catalysed by 3-isopropylmalate/(R)-2-methylmalate dehydratase large subunit: 103503487; 3-isopropylmalate/(R)-2-methylmalate dehydratase small subunit: 103482595.
(3) (2R,3S)-3-Isopropylmalate => 4-Methyl-2-oxopentanoate. (2R,3S)-3-Isopropylmalate + NAD+ <=> (2S)-2-Isopropyl-3-oxosuccinate + NADH + H+ (R04426, EC 1.1.1.85). Catalysed by 3-isopropylmalate dehydrogenase: 103494678. Then: 4-Methyl-2-oxopentanoate + CO2 <=> (2S)-2-Isopropyl-3-oxosuccinate (R01652). Non-enzymatic.

## Isoleucine biosynthesis, pyruvate => 2-oxobutanoate (module M00535, partly present)
(1) Pyruvate => (R)-2-Methylmalate. Reaction R07399. No gene is listed for this step.
(2) (R)-2-Methylmalate => 2-Methylmaleate. (R)-2-Methylmalate <=> 2-Methylmaleate + H2O (R03896, EC 4.2.1.35). Catalysed by 3-isopropylmalate/(R)-2-methylmalate dehydratase large subunit: 103503487; 3-isopropylmalate/(R)-2-methylmalate dehydratase small subunit: 103482595.
(3) 2-Methylmaleate => D-erythro-3-Methylmalate. 2-Methylmaleate + H2O <=> D-erythro-3-Methylmalate (R03898, EC 4.2.1.35). Catalysed by 3-isopropylmalate/(R)-2-methylmalate dehydratase large subunit: 103503487; 3-isopropylmalate/(R)-2-methylmalate dehydratase small subunit: 103482595.
(4) D-erythro-3-Methylmalate => 2-Oxobutanoate. 2-Oxobutanoate + CO2 + NADH + H+ <=> D-erythro-3-Methylmalate + NAD+ (R00994, EC 1.1.1.85). Catalysed by 3-isopropylmalate dehydrogenase: 103494678.

## Further reactions
  L-Aspartate => 4-Phospho-L-aspartate. ATP + L-Aspartate <=> ADP + 4-Phospho-L-aspartate (R00480, EC 2.7.2.4). Catalysed by aspartate kinase: 103503163.
  4-Phospho-L-aspartate => L-Aspartate 4-semialdehyde. L-Aspartate 4-semialdehyde + Orthophosphate + NADP+ <=> 4-Phospho-L-aspartate + NADPH + H+ (R02291, EC 1.2.1.11). Catalysed by aspartate-semialdehyde dehydrogenase: 103487549.
  2-Oxoglutarate <=> L-Glutamate. L-Alanine + 2-Oxoglutarate <=> Pyruvate + L-Glutamate (R00258, EC 2.6.1.2). Catalysed by alanine transaminase: 103499198, 103500643; glutamate--glyoxylate aminotransferase: 103487718, 103489544, 103489552, 103504412, 103504480.
  Links 2-Oxoglutarate + L-Phenylalanine and L-Glutamate + Phenylpyruvate. L-Phenylalanine + 2-Oxoglutarate <=> Phenylpyruvate + L-Glutamate (R00694, EC 2.6.1.1). Catalysed by aspartate aminotransferase, chloroplastic: 103488335; aspartate aminotransferase, cytoplasmic: 103503710; aspartate aminotransferase, mitochondrial: 103501468, 103502185.
  Links 2-Oxoglutarate + L-Tyrosine and L-Glutamate + 3-(4-Hydroxyphenyl)pyruvate. L-Tyrosine + 2-Oxoglutarate <=> 3-(4-Hydroxyphenyl)pyruvate + L-Glutamate (R00734, EC 2.6.1.1). Catalysed by aspartate aminotransferase, chloroplastic: 103488335; aspartate aminotransferase, cytoplasmic: 103503710; aspartate aminotransferase, mitochondrial: 103501468, 103502185.
  2-Oxoglutarate => Succinyl-CoA. 2-Oxoglutarate + CoA + NAD+ <=> Succinyl-CoA + CO2 + NADH + H+ (R08549, EC 1.2.1.105). Catalysed by 2-oxoglutarate dehydrogenase E1 component: 103500204, 103501642; dihydrolipoyl dehydrogenase: 103483908, 103497765, 103497796; 2-oxoglutarate dehydrogenase E2 component (dihydrolipoamide succinyltransferase): 103490134.
  2-Oxoadipate => Glutaryl-CoA. 2-Oxoadipate + CoA + NAD+ <=> Glutaryl-CoA + CO2 + NADH + H+ (R01933, EC 1.2.1.-). Catalysed by dihydrolipoyl dehydrogenase: 103483908, 103497765, 103497796; 2-oxoglutarate dehydrogenase E2 component (dihydrolipoamide succinyltransferase): 103490134.
  Pyruvate => Acetyl-CoA. Pyruvate + CoA + NAD+ <=> Acetyl-CoA + CO2 + NADH + H+ (R00209, EC 1.2.1.104). Catalysed by pyruvate dehydrogenase E1 component subunit alpha: 103489051, 103496415, 103498837; pyruvate dehydrogenase E1 component subunit beta: 103487742, 103498877; dihydrolipoyl dehydrogenase: 103483908, 103497765, 103497796; pyruvate dehydrogenase E2 component (dihydrolipoyllysine-residue acetyltransferase): 103489270, 103490036, 103496483, 103500056.
  3-Methyl-2-oxobutanoic acid => 2-Methylpropanoyl-CoA. 3-Methyl-2-oxobutanoic acid + CoA + NAD+ <=> 2-Methylpropanoyl-CoA + CO2 + NADH + H+ (R01210, EC 1.2.1.25). Catalysed by 2-oxoisovalerate dehydrogenase E1 component subunit alpha: 103485287, 103488700; 2-oxoisovalerate dehydrogenase E1 component subunit beta: 103492412; dihydrolipoyl dehydrogenase: 103483908, 103497765, 103497796; 2-oxoisovalerate dehydrogenase E2 component (dihydrolipoyl transacylase): 103483861.
  2-Oxobutanoate <=> (S)-2-Aminobutanoate. (S)-2-Aminobutanoate + 2-Oxoglutarate <=> 2-Oxobutanoate + L-Glutamate (R10991, EC 2.6.1.42). Catalysed by branched-chain amino acid aminotransferase: 103484883, 103487805.
  2-Oxobutanoate <=> (S)-2-Aminobutanoate. L-Alanine + 2-Oxobutanoate <=> Pyruvate + (S)-2-Aminobutanoate (R10992, EC 2.6.1.44). Catalysed by alanine-glyoxylate transaminase / (R)-3-amino-2-methylpropionate-pyruvate transaminase: 103486242, 103494397, 103502182.
  (S)-3-Methyl-2-oxopentanoic acid => (S)-2-Methylbutanoyl-CoA. (S)-3-Methyl-2-oxopentanoic acid + CoA + NAD+ <=> (S)-2-Methylbutanoyl-CoA + CO2 + NADH + H+ (R03171, EC 1.2.1.25). Catalysed by 2-oxoisovalerate dehydrogenase E1 component subunit alpha: 103485287, 103488700; 2-oxoisovalerate dehydrogenase E1 component subunit beta: 103492412; dihydrolipoyl dehydrogenase: 103483908, 103497765, 103497796; 2-oxoisovalerate dehydrogenase E2 component (dihydrolipoyl transacylase): 103483861.
  Oxaloacetate <=> L-Aspartate. L-Aspartate + 2-Oxoglutarate <=> Oxaloacetate + L-Glutamate (R00355, EC 2.6.1.1). Catalysed by aspartate aminotransferase, chloroplastic: 103488335; aspartate aminotransferase, cytoplasmic: 103503710; aspartate aminotransferase, mitochondrial: 103501468, 103502185.
  alpha-Isopropylmalate => (2R,3S)-3-Isopropylmalate. (2R,3S)-3-Isopropylmalate <=> alpha-Isopropylmalate (R10170, EC 4.2.1.33). Catalysed by 3-isopropylmalate/(R)-2-methylmalate dehydratase large subunit: 103503487; 3-isopropylmalate/(R)-2-methylmalate dehydratase small subunit: 103482595.
  (2R,3S)-3-Isopropylmalate => 4-Methyl-2-oxopentanoate. (2R,3S)-3-Isopropylmalate + NAD+ <=> 4-Methyl-2-oxopentanoate + CO2 + NADH + H+ (R10052, EC 1.1.1.85). Catalysed by 3-isopropylmalate dehydrogenase: 103494678.
  4-Methyl-2-oxopentanoate <=> L-Leucine. L-Leucine + 2-Oxoglutarate <=> 4-Methyl-2-oxopentanoate + L-Glutamate (R01090, EC 2.6.1.42). Catalysed by branched-chain amino acid aminotransferase: 103484883, 103487805.
  4-Methyl-2-oxopentanoate => 3-Methylbutanoyl-CoA. 4-Methyl-2-oxopentanoate + CoA + NAD+ <=> 3-Methylbutanoyl-CoA + CO2 + NADH + H+ (R01651, EC 1.2.1.25). Catalysed by 2-oxoisovalerate dehydrogenase E1 component subunit alpha: 103485287, 103488700; 2-oxoisovalerate dehydrogenase E1 component subunit beta: 103492412; dihydrolipoyl dehydrogenase: 103483908, 103497765, 103497796; 2-oxoisovalerate dehydrogenase E2 component (dihydrolipoyl transacylase): 103483861.
  L-Alanine <=> Pyruvate. L-Alanine + Glyoxylate <=> Pyruvate + Glycine (R00369, EC 2.6.1.44). Catalysed by alanine-glyoxylate transaminase / (R)-3-amino-2-methylpropionate-pyruvate transaminase: 103486242, 103494397, 103502182; alanine-glyoxylate transaminase / serine-glyoxylate transaminase / serine-pyruvate transaminase: 103491481, 103492000; glutamate--glyoxylate aminotransferase: 103487718, 103489544, 103489552, 103504412, 103504480.
  2-(2'-Methylthio)ethylmalic acid <=> 3-(2'-Methylthio)ethylmalic acid (R08620, EC 4.2.1.170). Catalysed by 3-isopropylmalate/(R)-2-methylmalate dehydratase large subunit: 103503487.
  Links 2-Oxo-5-methylthiopentanoic acid and Homomethionine. 2-Oxo-5-methylthiopentanoic acid + L-Amino acid <=> Homomethionine + 2-Oxo acid (R08622, EC 2.6.1.-). Catalysed by branched-chain amino acid aminotransferase: 103484883, 103487805.
  2-(3'-Methylthio)propylmalic acid <=> 3-(3'-Methylthio)propylmalic acid (R08624, EC 4.2.1.170). Catalysed by 3-isopropylmalate/(R)-2-methylmalate dehydratase large subunit: 103503487.
  Links 2-Oxo-6-methylthiohexanoic acid and Dihomomethionine. 2-Oxo-6-methylthiohexanoic acid + L-Amino acid <=> Dihomomethionine + 2-Oxo acid (R08626, EC 2.6.1.-). Catalysed by branched-chain amino acid aminotransferase: 103484883, 103487805.
  2-(4'-Methylthio)butylmalic acid <=> 3-(4'-Methylthio)butylmalic acid (R08628, EC 4.2.1.170). Catalysed by 3-isopropylmalate/(R)-2-methylmalate dehydratase large subunit: 103503487.
  2-(5'-Methylthio)pentylmalic acid <=> 3-(5'-Methylthio)pentylmalic acid (R08634, EC 4.2.1.170). Catalysed by 3-isopropylmalate/(R)-2-methylmalate dehydratase large subunit: 103503487.
  2-(6'-Methylthio)hexylmalic acid <=> 3-(6'-Methylthio)hexylmalic acid (R08641, EC 4.2.1.170). Catalysed by 3-isopropylmalate/(R)-2-methylmalate dehydratase large subunit: 103503487.
  2-(7'-Methylthio)heptylmalic acid <=> 3-(7'-Methylthio)heptylmalic acid (R08645, EC 4.2.1.170). Catalysed by 3-isopropylmalate/(R)-2-methylmalate dehydratase large subunit: 103503487.

## Modules complete in this genome
  Valine/isoleucine biosynthesis, pyruvate => valine / 2-oxobutanoate => isoleucine (M00019)
  Ornithine biosynthesis, glutamate => ornithine (M00028)
  Citrate cycle, first carbon oxidation, oxaloacetate => 2-oxoglutarate (M00010)
  Leucine biosynthesis, 2-oxoisovalerate => 2-oxoisocaproate (M00432)
  Pyruvate oxidation, pyruvate => acetyl-CoA (M00307)
